Methylglyoxal Metabolism in an organism or community that the file does not name
Subsystem of E. coli iJR904 (bioasp/meneco-pp), a genome-scale metabolic model of an organism or community that the file does not name. It holds 6 reactions.
The model file names no subsystems; reactions are grouped by the subsystem or pathway that their identifiers have in BiGG, VMH, KEGG or MetaCyc, so a group may be only a fragment of its pathway.

1. Aminoacetone:oxygen oxidoreductase(deaminating)(flavin-containing) (AACTOOR), EC 1.4.3.21, 1.4.3.4, 1.4.3.6
   Aminoacetone + H2O + O2 → Hydrogen peroxide + Methylglyoxal + Ammonium  (cytosol)

2. Aldose reductase (methylglyoxal) (ALR2), EC 1.1.1, 1.1.1.-
   H+ + Methylglyoxal + NADPH → Acetol cytosol + NADP+  (cytosol)

3. Glyoxalase III (GLYOX3), EC 4.2.1.130
   H2O + Methylglyoxal → H+ + lac-D  (cytosol)

4. Lactoylglutathione lyase (LGTHL), EC 4.4.1.5
   Reduced glutathione + Methylglyoxal → (R)-S-Lactoylglutathione  (cytosol)

5. Lacaldehyde reductase (R-propane-1,2-diol forming) (LCARR), EC 1.1.1.77
   H+ + lald-D + NADH ⇌ NAD+ + (R)-Propane-1,2-diol  (cytosol)

6. Methylglyoxal synthase (MGSA), EC 4.2.3.3
   Dihydroxyacetone phosphate → Methylglyoxal + Phosphate  (cytosol)